Alanine, aspartate and glutamate metabolism in Chlamydia psittaci NJ1
Subsystem of Path2Models BMID000000142543, a genome-scale metabolic model of Chlamydia psittaci NJ1. It holds 1 reaction and 1 gene.
The model assigns no subsystems; reactions are grouped by the KEGG pathway of their KEGG reaction, so a group may be only a fragment of its pathway. Arrows are two-way because the pipeline did not curate directions.

reaction | equation | compartment | EC | gene rule | PMID
L-glutamine:D-fructose-6-phosphate isomerase (deaminating) | L-glutamine zwitterion + beta-D-fructofuranose 6-phosphate(2-) ⇌ 2-ammonio-2-deoxy-D-glucopyranose 6-phosphate(1-) + L-glutamate | intracellular | 2.6.1.16 | B712_0845 | -